A KEGG organism pathway
Organism: Bradyrhizobium sp. Ash2021 (Prokaryotes > Bacteria > Alphaproteobacteria > Bradyrhizobium)
Derived from the reference map by orthology, which does not show that the pathway is active here.
Only part of this genome's gene assignments is listed here.

Interactions and regulation (reference wiring, genes placed by orthology):
Key: -> activation, -| inhibition, => induced expression, =| repressed expression, --- binding, -+- dissociation, ..> indirect effect, -/- lost interaction, ... state change.
dnaA => NL528_04810 [podJ]; NL528_20035 [dnaB]
NL528_04810 [podJ] --- NL528_17135 [pleC]/NL528_18690 [pleC]
NL528_17135 [pleC]/NL528_18690 [pleC] -> NL528_26760 [pleD] (phosphorylation)
NL528_17135 [pleC]/NL528_18690 [pleC] -| NL528_26765 [divK] (dephosphorylation)
NL528_17135 [pleC]/NL528_18690 [pleC] --- NL528_16840 [divJ]
NL528_26765 [divK] -| NL528_30535 [cckA]
NL528_16840 [divJ] -> NL528_26765 [divK]; NL528_26760 [pleD] (phosphorylation)
brxL/lon -| NL528_13090 [ccrM]

Genes:
brxL (NL528_02895): (GenBank) BREX system Lon protease-like protein BrxL [K01338; EC 3.4.21.53]
lon (NL528_25865): (GenBank) endopeptidase La [K01338; EC 3.4.21.53]
NL528_25875: ATP-dependent Clp protease proteolytic subunit [K01358; EC 3.4.21.92]
dnaA (NL528_00005): chromosomal replication initiator protein [K02313]
NL528_20035: replicative DNA helicase [K02314; EC 5.6.2.3]
NL528_26760: PleD family two-component system response regulator [K02488; EC 2.7.7.65]
murG (NL528_34985): (GenBank) undecaprenyldiphospho-muramoylpentapeptide beta-N-acetylglucosaminyltransferase [K02563; EC 2.4.1.227]
ftsZ (NL528_34950): cell division protein FtsZ [K03531]
clpX (NL528_25870): ATP-dependent Clp protease ATP-binding subunit ClpX [K03544]
ftsW (NL528_34990): (GenBank) putative lipid II flippase FtsW [K03588; EC 2.4.99.28]
ftsA (NL528_34955): cell division protein FtsA [K03590]
NL528_17135: ATP-binding protein [K07716; EC 2.7.13.3]
NL528_18690: HAMP domain-containing histidine kinase [K07716; EC 2.7.13.3]
NL528_16840: ATP-binding protein [K11357; EC 2.7.13.3]
NL528_26765: response regulator [K11443]
rseP (NL528_25545): regulator of sigma E protease [K11749; EC 3.4.24.-]
NL528_13090: DNA methyltransferase [K13581; EC 2.1.1.72]
NL528_04810: hypothetical protein [K13582]
NL528_30535: response regulator [K13587; EC 2.7.13.3]
NL528_01260: GGDEF domain-containing protein [K13590; EC 2.7.7.65]
NL528_21045: GGDEF domain-containing protein [K13590; EC 2.7.7.65]

Name of this pathway: Cell cycle - Caulobacter - Bradyrhizobium sp. Ash2021
KEGG pathway braa04112
Class: Cellular Processes > Cell growth and death
